Microbial metabolism in diverse environments - Pajaroellobacter abortibovis
KEGG pathway pabo01120
Organism: Pajaroellobacter abortibovis (Prokaryotes > Bacteria > Myxococcota > Pajaroellobacter)
Genes are placed on KEGG's reference pathway by orthology. The organism may not use every step.
Class: Pathway map

Pentose phosphate pathway, oxidative phase, glucose-6P => ribulose-5P (module M00006, complete in this genome):
1. beta-D-Glucose 6-phosphate <=> D-Glucono-1,5-lactone 6-phosphate. beta-D-Glucose 6-phosphate + NADP+ <=> D-Glucono-1,5-lactone 6-phosphate + NADPH + H+ (R02736, EC 1.1.1.363, 1.1.1.49). Catalysed by glucose-6-phosphate 1-dehydrogenase: BCY86_04835. Alternatively: beta-D-Glucose 6-phosphate + NAD+ <=> D-Glucono-1,5-lactone 6-phosphate + NADH + H+ (R10907, EC 1.1.1.363). Catalysed by glucose-6-phosphate 1-dehydrogenase: BCY86_04835.
2. D-Glucono-1,5-lactone 6-phosphate <=> 6-Phospho-D-gluconate. D-Glucono-1,5-lactone 6-phosphate + H2O <=> 6-Phospho-D-gluconate (R02035, EC 3.1.1.31). Catalysed by 6-phosphogluconolactonase: BCY86_04825.
3. 6-Phospho-D-gluconate <=> D-Ribulose 5-phosphate. 6-Phospho-D-gluconate + NADP+ <=> D-Ribulose 5-phosphate + CO2 + NADPH + H+ (R01528, EC 1.1.1.44). Catalysed by 6-phosphogluconate dehydrogenase: BCY86_04840. Alternatively: 6-Phospho-D-gluconate + NAD+ <=> D-Ribulose 5-phosphate + CO2 + NADH + H+ (R10221, EC 1.1.1.343). Catalysed by 6-phosphogluconate dehydrogenase: BCY86_04840.

Pentose phosphate pathway, non-oxidative phase, fructose-6P => ribose-5P (module M00007, complete in this genome):
1. D-Fructose 6-phosphate + D-Glyceraldehyde 3-phosphate <=> D-Erythrose 4-phosphate + D-Xylulose 5-phosphate (R01067, EC 2.2.1.1). Catalysed by transketolase: BCY86_04820.
2. D-Erythrose 4-phosphate + D-Fructose 6-phosphate <=> Sedoheptulose 7-phosphate + D-Glyceraldehyde 3-phosphate. Sedoheptulose 7-phosphate + D-Glyceraldehyde 3-phosphate <=> D-Erythrose 4-phosphate + D-Fructose 6-phosphate (R08575, EC 2.2.1.2). Catalysed by transaldolase: BCY86_07960.
3. Sedoheptulose 7-phosphate + D-Glyceraldehyde 3-phosphate <=> D-Ribose 5-phosphate + D-Xylulose 5-phosphate (R01641, EC 2.2.1.1). Catalysed by transketolase: BCY86_04820.
4. D-Xylulose 5-phosphate <=> D-Ribulose 5-phosphate. D-Ribulose 5-phosphate <=> D-Xylulose 5-phosphate (R01529, EC 5.1.3.1). Catalysed by ribulose-phosphate 3-epimerase: BCY86_00140.
5. D-Ribulose 5-phosphate <=> D-Ribose 5-phosphate. Reaction R01056. No gene is listed for this step.

Pentose phosphate pathway (Pentose phosphate cycle) (module M00004, partly present):
1. beta-D-Glucose 6-phosphate <=> D-Glucono-1,5-lactone 6-phosphate. Reaction R02736 (BCY86_04835), as in step 1 of module M00006. Alternatively: Reaction R10907 (BCY86_04835), as in step 1 of module M00006.
2. D-Glucono-1,5-lactone 6-phosphate <=> 6-Phospho-D-gluconate. Reaction R02035 (BCY86_04825), as in step 2 of module M00006.
3. 6-Phospho-D-gluconate <=> D-Ribulose 5-phosphate. Reaction R01528 (BCY86_04840), as in step 3 of module M00006. Alternatively: Reaction R10221 (BCY86_04840), as in step 3 of module M00006.
4. D-Ribulose 5-phosphate <=> D-Xylulose 5-phosphate. Reaction R01529 (BCY86_00140), as in step 4 of module M00007.
5. From the product of step 3: D-Ribulose 5-phosphate <=> D-Ribose 5-phosphate. Reaction R01056. No gene is listed for this step.
6. D-Ribose 5-phosphate + D-Xylulose 5-phosphate <=> Sedoheptulose 7-phosphate + D-Glyceraldehyde 3-phosphate. Reaction R01641 (BCY86_04820), as in step 3 of module M00007.
7. Sedoheptulose 7-phosphate + D-Glyceraldehyde 3-phosphate <=> D-Erythrose 4-phosphate + D-Fructose 6-phosphate. Reaction R08575 (BCY86_07960), as in step 2 of module M00007.
8. D-Erythrose 4-phosphate + D-Xylulose 5-phosphate <=> D-Fructose 6-phosphate + D-Glyceraldehyde 3-phosphate. Reaction R01067 (BCY86_04820), as in step 1 of module M00007.
9. D-Fructose 6-phosphate <=> alpha-D-Glucose 6-phosphate. alpha-D-Glucose 6-phosphate <=> D-Fructose 6-phosphate (R13199, EC 5.3.1.9). Catalysed by glucose-6-phosphate isomerase: BCY86_04290.
10. alpha-D-Glucose 6-phosphate <=> beta-D-Glucose 6-phosphate (R02739, EC 5.3.1.9). Catalysed by glucose-6-phosphate isomerase: BCY86_04290.

Reductive pentose phosphate cycle (Calvin cycle) (module M00165, partly present):
1. CO2 + D-Ribulose 1,5-bisphosphate <=> 3-Phospho-D-glycerate. Reaction R00024. No gene is listed for this step.
2. 3-Phospho-D-glycerate <=> 3-Phospho-D-glyceroyl phosphate. ATP + 3-Phospho-D-glycerate <=> ADP + 3-Phospho-D-glyceroyl phosphate (R01512, EC 2.7.2.3). Catalysed by phosphoglycerate kinase: BCY86_01745.
3. 3-Phospho-D-glyceroyl phosphate <=> D-Glyceraldehyde 3-phosphate. D-Glyceraldehyde 3-phosphate + Orthophosphate + NAD+ <=> 3-Phospho-D-glyceroyl phosphate + NADH + H+ (R01061, EC 1.2.1.12). Catalysed by glyceraldehyde 3-phosphate dehydrogenase (phosphorylating): BCY86_01750.
4. D-Glyceraldehyde 3-phosphate <=> Glycerone phosphate (R01015, EC 5.3.1.1). Catalysed by triosephosphate isomerase (TIM): BCY86_01740.
5. D-Glyceraldehyde 3-phosphate + Glycerone phosphate <=> D-Fructose 1,6-bisphosphate. D-Fructose 1,6-bisphosphate <=> Glycerone phosphate + D-Glyceraldehyde 3-phosphate (R01068, EC 4.1.2.13). Catalysed by fructose-bisphosphate aldolase, class I: BCY86_08490.
6. D-Fructose 1,6-bisphosphate <=> D-Fructose 6-phosphate. D-Fructose 1,6-bisphosphate + H2O <=> D-Fructose 6-phosphate + Orthophosphate (R00762, EC 3.1.3.11). Catalysed by fructose-1,6-bisphosphatase I: BCY86_08485.
7. D-Fructose 6-phosphate + D-Glyceraldehyde 3-phosphate <=> D-Erythrose 4-phosphate + D-Xylulose 5-phosphate. Reaction R01067 (BCY86_04820), as in step 1 of module M00007.
8. D-Erythrose 4-phosphate + Glycerone phosphate <=> Sedoheptulose 1,7-bisphosphate. Sedoheptulose 1,7-bisphosphate <=> Glycerone phosphate + D-Erythrose 4-phosphate (R01829, EC 4.1.2.13). Catalysed by fructose-bisphosphate aldolase, class I: BCY86_08490.
9. From the product of step 7: D-Erythrose 4-phosphate + D-Fructose 6-phosphate <=> Sedoheptulose 7-phosphate + D-Glyceraldehyde 3-phosphate. Reaction R08575 (BCY86_07960), as in step 2 of module M00007.
10. From the product of step 8: Sedoheptulose 1,7-bisphosphate <=> Sedoheptulose 7-phosphate. Reaction R01845. No gene is listed for this step.
11. Sedoheptulose 7-phosphate + D-Glyceraldehyde 3-phosphate <=> D-Ribose 5-phosphate + D-Xylulose 5-phosphate. Reaction R01641 (BCY86_04820), as in step 3 of module M00007.
12. D-Ribose 5-phosphate <=> D-Ribulose 5-phosphate. Reaction R01056. No gene is listed for this step.
13. From the product of step 11: D-Xylulose 5-phosphate <=> D-Ribulose 5-phosphate. Reaction R01529 (BCY86_00140), as in step 4 of module M00007.
14. D-Ribulose 5-phosphate <=> D-Ribulose 1,5-bisphosphate. Reaction R01523. No gene is listed for this step.

Further reactions:
Acetyl-CoA <=> Malonyl-CoA. ATP + Acetyl-CoA + HCO3- <=> ADP + Orthophosphate + Malonyl-CoA (R00742, EC 6.4.1.2). Catalysed by acetyl-CoA carboxylase, biotin carboxylase subunit: BCY86_04555; acetyl-CoA carboxylase carboxyl transferase subunit alpha: BCY86_05585; acetyl-CoA carboxylase carboxyl transferase subunit beta: BCY86_05770; acetyl-CoA carboxylase biotin carboxyl carrier protein: BCY86_04560.
Succinate <=> Fumarate. Quinone + Succinate <=> Hydroquinone + Fumarate (R02164, EC 1.3.5.1). Catalysed by succinate dehydrogenase flavoprotein subunit: BCY86_08520; succinate dehydrogenase iron-sulfur subunit: BCY86_08525; succinate dehydrogenase cytochrome b subunit: BCY86_09010.
Fumarate <=> (S)-Malate. (S)-Malate <=> Fumarate + H2O (R01082, EC 4.2.1.2). Catalysed by fumarate hydratase, class II: BCY86_03020.
Oxaloacetate <=> (S)-Malate. (S)-Malate + NAD+ <=> Oxaloacetate + NADH + H+ (R00342, EC 1.1.1.37). Catalysed by malate dehydrogenase: BCY86_05995.
Succinate <=> Succinyl-CoA. ATP + Succinate + CoA <=> ADP + Orthophosphate + Succinyl-CoA (R00405, EC 6.2.1.5). Catalysed by succinyl-CoA synthetase alpha subunit: BCY86_05985; succinyl-CoA synthetase beta subunit: BCY86_05990.
Isocitrate <=> cis-Aconitate. Isocitrate <=> cis-Aconitate + H2O (R01900, EC 4.2.1.3). Catalysed by aconitate hydratase: BCY86_03640.
cis-Aconitate <=> Citrate. Citrate <=> cis-Aconitate + H2O (R01325, EC 4.2.1.3). Catalysed by aconitate hydratase: BCY86_03640.
Oxaloacetate + Acetyl-CoA <=> Citrate. Citrate + CoA <=> Acetyl-CoA + H2O + Oxaloacetate (R00351, EC 2.3.3.1). Catalysed by citrate synthase: BCY86_00515.
2-Oxoglutarate <=> L-Glutamate. L-Glutamate + NADP+ + H2O <=> 2-Oxoglutarate + Ammonia + NADPH + H+ (R00248, EC 1.4.1.4). Catalysed by glutamate dehydrogenase (NADP+): BCY86_07055.
5-Aminopentanoate <=> 5-Oxopentanoate. 5-Aminopentanoate + 2-Oxoglutarate <=> 5-Oxopentanoate + L-Glutamate (R02274, EC 2.6.1.48). Catalysed by 4-aminobutyrate aminotransferase / (S)-3-amino-2-methylpropionate transaminase / 5-aminovalerate transaminase: BCY86_07160.
Glycine <=> L-Serine. 5,10-Methylenetetrahydrofolate + Glycine + H2O <=> Tetrahydrofolate + L-Serine (R00945, EC 2.1.2.1). Catalysed by glycine hydroxymethyltransferase: glyA (BCY86_03535).
2-Phospho-D-glycerate <=> Phosphoenolpyruvate. 2-Phospho-D-glycerate <=> Phosphoenolpyruvate + H2O (R00658, EC 4.2.1.11). Catalysed by enolase 1/2/3: BCY86_03215.
10-Formyltetrahydrofolate <=> 5,10-Methenyltetrahydrofolate. 5,10-Methenyltetrahydrofolate + H2O <=> 10-Formyltetrahydrofolate + H+ (R01655, EC 3.5.4.9). Catalysed by methylenetetrahydrofolate dehydrogenase (NADP+) / methenyltetrahydrofolate cyclohydrolase: BCY86_02320.
5,10-Methenyltetrahydrofolate <=> 5,10-Methylenetetrahydrofolate. 5,10-Methylenetetrahydrofolate + NADP+ <=> 5,10-Methenyltetrahydrofolate + NADPH (R01220, EC 1.5.1.5). Catalysed by methylenetetrahydrofolate dehydrogenase (NADP+) / methenyltetrahydrofolate cyclohydrolase: BCY86_02320.
(2R)-3-Sulfolactate <=> 3-Sulfopyruvate. (2R)-3-Sulfolactate + NAD+ <=> 3-Sulfopyruvate + NADH + H+ (R07136, EC 1.1.1.37). Catalysed by malate dehydrogenase: BCY86_05995.
L-Aspartate <=> 4-Phospho-L-aspartate. ATP + L-Aspartate <=> ADP + 4-Phospho-L-aspartate (R00480, EC 2.7.2.4). Catalysed by aspartate kinase: BCY86_05390.
4-Phospho-L-aspartate <=> L-Aspartate 4-semialdehyde. L-Aspartate 4-semialdehyde + Orthophosphate + NADP+ <=> 4-Phospho-L-aspartate + NADPH + H+ (R02291, EC 1.2.1.11). Catalysed by aspartate-semialdehyde dehydrogenase: BCY86_07795.
(Z)-But-2-ene-1,2,3-tricarboxylate <=> (2S,3R)-3-Hydroxybutane-1,2,3-tricarboxylate. (2S,3R)-3-Hydroxybutane-1,2,3-tricarboxylate <=> (Z)-But-2-ene-1,2,3-tricarboxylate + H2O (R04425, EC 4.2.1.99). Catalysed by aconitate hydratase A / 2-methylisocitrate dehydratase: BCY86_03640.
Glycolate <=> Glyoxylate. Glycolate + Oxygen <=> Glyoxylate + Hydrogen peroxide (R00475, EC 1.1.3.15). Catalysed by glycolate dehydrogenase FAD-linked subunit: BCY86_02475.
Glycolate <=> Glyoxylate. Glycolate + Acceptor <=> Glyoxylate + Reduced acceptor (R00476, EC 1.1.99.14). Catalysed by glycolate dehydrogenase FAD-linked subunit: BCY86_02475.
Pyruvate <=> Phosphoenolpyruvate. ATP + Pyruvate <=> ADP + Phosphoenolpyruvate (R00200, EC 2.7.1.40). Catalysed by pyruvate kinase: BCY86_01280.
Pyruvate <=> Acetyl-CoA. Pyruvate + CoA + NAD+ <=> Acetyl-CoA + CO2 + NADH + H+ (R00209, EC 1.2.1.104). Catalysed by pyruvate dehydrogenase E1 component subunit alpha: BCY86_04385; pyruvate dehydrogenase E1 component subunit beta: BCY86_04380; dihydrolipoyl dehydrogenase: BCY86_01935; pyruvate dehydrogenase E2 component (dihydrolipoyllysine-residue acetyltransferase): BCY86_02225, BCY86_04375.
Oxaloacetate <=> Phosphoenolpyruvate. GTP + Oxaloacetate <=> GDP + Phosphoenolpyruvate + CO2 (R00431, EC 4.1.1.32). Catalysed by phosphoenolpyruvate carboxykinase (GTP): BCY86_01025.
Oxaloacetate <=> Phosphoenolpyruvate. ITP + Oxaloacetate <=> IDP + Phosphoenolpyruvate + CO2 (R00726, EC 4.1.1.32). Catalysed by phosphoenolpyruvate carboxykinase (GTP): BCY86_01025.
2-Oxoglutarate <=> Succinyl-CoA. 2-Oxoglutarate + CoA + NAD+ <=> Succinyl-CoA + CO2 + NADH + H+ (R08549, EC 1.2.1.105). Catalysed by 2-oxoglutarate dehydrogenase E1 component: BCY86_03950; dihydrolipoyl dehydrogenase: BCY86_01935.
4-Aminobutanoate <=> Succinate semialdehyde. 4-Aminobutanoate + 2-Oxoglutarate <=> Succinate semialdehyde + L-Glutamate (R01648, EC 2.6.1.19). Catalysed by 4-aminobutyrate aminotransferase / (S)-3-amino-2-methylpropionate transaminase / 5-aminovalerate transaminase: BCY86_07160.
L-Glutamate <=> L-Glutamyl-tRNA(Glu). tRNA(Glu) + L-Glutamate + ATP <=> L-Glutamyl-tRNA(Glu) + Diphosphate + AMP (R05578, EC 6.1.1.17). Catalysed by glutamyl-tRNA synthetase: BCY86_08115.
L-Glutamyl-tRNA(Glu) <=> (S)-4-Amino-5-oxopentanoate. L-Glutamyl-tRNA(Glu) + NADPH + H+ <=> (S)-4-Amino-5-oxopentanoate + tRNA(Glu) + NADP+ (R04109, EC 1.2.1.70). Catalysed by glutamyl-tRNA reductase: BCY86_00890.
(S)-4-Amino-5-oxopentanoate <=> 5-Aminolevulinate. 5-Aminolevulinate <=> (S)-4-Amino-5-oxopentanoate (R02272, EC 5.4.3.8). Catalysed by glutamate-1-semialdehyde 2,1-aminomutase: BCY86_03550.
5-Aminolevulinate <=> Porphobilinogen. 2 5-Aminolevulinate <=> Porphobilinogen + 2 H2O (R00036, EC 4.2.1.24). Catalysed by porphobilinogen synthase: BCY86_01685.
Porphobilinogen <=> Hydroxymethylbilane. 4 Porphobilinogen + H2O <=> Hydroxymethylbilane + 4 Ammonia (R00084, EC 2.5.1.61). Catalysed by hydroxymethylbilane synthase: BCY86_00895.
Hydroxymethylbilane <=> Uroporphyrinogen III. Hydroxymethylbilane <=> Uroporphyrinogen III + H2O (R03165, EC 4.2.1.75). Catalysed by uroporphyrinogen III methyltransferase / synthase: BCY86_01690.
Uroporphyrinogen III <=> Precorrin 2. 2 S-Adenosyl-L-methionine + Uroporphyrinogen III <=> 2 S-Adenosyl-L-homocysteine + Precorrin 2 (R03194, EC 2.1.1.107). Catalysed by uroporphyrinogen III methyltransferase / synthase: BCY86_01690.
Isocitrate <=> 2-Oxoglutarate. Isocitrate + NAD+ <=> 2-Oxoglutarate + CO2 + NADH + H+ (R00709, EC 1.1.1.41). Catalysed by isocitrate dehydrogenase (NAD+): BCY86_01030.
3-Phospho-D-glycerate <=> 3-Phosphonooxypyruvate. 3-Phospho-D-glycerate + NAD+ <=> 3-Phosphonooxypyruvate + NADH + H+ (R01513, EC 1.1.1.95). Catalysed by D-3-phosphoglycerate dehydrogenase / 2-oxoglutarate reductase: BCY86_01485.
D-Ribose 5-phosphate <=> 5-Phospho-alpha-D-ribose 1-diphosphate. ATP + D-Ribose 5-phosphate <=> AMP + 5-Phospho-alpha-D-ribose 1-diphosphate (R01049, EC 2.7.6.1). Catalysed by ribose-phosphate pyrophosphokinase: BCY86_06190.
L-Serine <=> 5,10-Methylenetetrahydromethanopterin. L-Serine + 5,6,7,8-Tetrahydromethanopterin <=> 5,10-Methylenetetrahydromethanopterin + Glycine + H2O (R09099, EC 2.1.2.1). Catalysed by glycine hydroxymethyltransferase: glyA.
2-Phospho-D-glycerate <=> 3-Phospho-D-glycerate (R01518, EC 5.4.2.12). Catalysed by 2,3-bisphosphoglycerate-independent phosphoglycerate mutase: BCY86_08810.
alpha-D-Glucose 6-phosphate <=> beta-D-Fructose 6-phosphate (R02740, EC 5.3.1.9). Catalysed by glucose-6-phosphate isomerase: BCY86_04290.
L-Aspartate 4-semialdehyde <=> (2S,4S)-4-Hydroxy-2,3,4,5-tetrahydrodipicolinate. L-Aspartate 4-semialdehyde + Pyruvate <=> (2S,4S)-4-Hydroxy-2,3,4,5-tetrahydrodipicolinate + H2O (R10147, EC 4.3.3.7). Catalysed by 4-hydroxy-tetrahydrodipicolinate synthase: BCY86_07530.
Ammonia <=> L-Glutamine. ATP + L-Glutamate + Ammonia <=> ADP + Orthophosphate + L-Glutamine (R00253, EC 6.3.1.2). Catalysed by glutamine synthetase: BCY86_01015.
UDP-glucose <=> UDP-glucuronate. UDP-glucose + H2O + 2 NAD+ <=> UDP-glucuronate + 2 NADH + 2 H+ (R00286, EC 1.1.1.22). Catalysed by UDPglucose 6-dehydrogenase: BCY86_02390.
D-Fructose 1-phosphate <=> Glycerone phosphate. D-Fructose 1-phosphate <=> Glycerone phosphate + D-Glyceraldehyde (R02568, EC 4.1.2.13). Catalysed by fructose-bisphosphate aldolase, class I: BCY86_08490.
beta-D-Glucose <=> beta-D-Glucose 6-phosphate. ATP + beta-D-Glucose <=> ADP + beta-D-Glucose 6-phosphate (R01600, EC 2.7.1.2). Catalysed by glucokinase: BCY86_04815.
alpha-D-Glucose <=> alpha-D-Glucose 6-phosphate. ATP + alpha-D-Glucose <=> ADP + alpha-D-Glucose 6-phosphate (R01786, EC 2.7.1.2). Catalysed by glucokinase: BCY86_04815.
D-Glucose 1-phosphate <=> alpha-D-Glucose 6-phosphate (R00959, EC 5.4.2.2). Catalysed by phosphomannomutase / phosphoglucomutase: BCY86_00480.
Pyridoxamine <=> Pyridoxal. Pyridoxamine + H2O + Oxygen <=> Pyridoxal + Ammonia + Hydrogen peroxide (R01710, EC 1.4.3.5). Catalysed by pyridoxamine 5'-phosphate oxidase: BCY86_04145.
Pyridoxine <=> Pyridoxal. Pyridoxine + Oxygen <=> Pyridoxal + Hydrogen peroxide (R01711, EC 1.4.3.5). Catalysed by pyridoxamine 5'-phosphate oxidase: BCY86_04145.
N-Succinyl-LL-2,6-diaminoheptanedioate <=> LL-2,6-Diaminoheptanedioate. N-Succinyl-LL-2,6-diaminoheptanedioate + H2O <=> Succinate + LL-2,6-Diaminoheptanedioate (R02734, EC 3.5.1.18). Catalysed by succinyl-diaminopimelate desuccinylase: BCY86_05970.
LL-2,6-Diaminoheptanedioate <=> meso-2,6-Diaminoheptanedioate (R02735, EC 5.1.1.7). Catalysed by diaminopimelate epimerase: BCY86_00065.
O-Phospho-L-serine <=> 3-Phosphonooxypyruvate. O-Phospho-L-serine + 2-Oxoglutarate <=> 3-Phosphonooxypyruvate + L-Glutamate (R04173, EC 2.6.1.52). Catalysed by phosphoserine aminotransferase: BCY86_05820.
2,3,4,5-Tetrahydrodipicolinate <=> (2S,4S)-4-Hydroxy-2,3,4,5-tetrahydrodipicolinate. 2,3,4,5-Tetrahydrodipicolinate + NAD+ + H2O <=> (2S,4S)-4-Hydroxy-2,3,4,5-tetrahydrodipicolinate + NADH + H+ (R04198, EC 1.17.1.8). Catalysed by 4-hydroxy-tetrahydrodipicolinate reductase: BCY86_07525.
2,3,4,5-Tetrahydrodipicolinate <=> (2S,4S)-4-Hydroxy-2,3,4,5-tetrahydrodipicolinate. 2,3,4,5-Tetrahydrodipicolinate + NADP+ + H2O <=> (2S,4S)-4-Hydroxy-2,3,4,5-tetrahydrodipicolinate + NADPH + H+ (R04199, EC 1.17.1.8). Catalysed by 4-hydroxy-tetrahydrodipicolinate reductase: BCY86_07525.
2,3,4,5-Tetrahydrodipicolinate <=> N-Succinyl-2-L-amino-6-oxoheptanedioate. Succinyl-CoA + 2,3,4,5-Tetrahydrodipicolinate + H2O <=> CoA + N-Succinyl-2-L-amino-6-oxoheptanedioate (R04365, EC 2.3.1.117). Catalysed by 2,3,4,5-tetrahydropyridine-2,6-dicarboxylate N-succinyltransferase: BCY86_05975.

Other genes on the map:
BCY86_03520: 2Fe-2S ferredoxin [K04755]

Modules complete in this genome:
Pentose phosphate pathway, oxidative phase, glucose-6P => ribulose-5P (M00006)
Pentose phosphate pathway, non-oxidative phase, fructose-6P => ribose-5P (M00007)

Related pathways:
Glycolysis / Gluconeogenesis; Citrate cycle (TCA cycle); Pentose phosphate pathway; Fructose and mannose metabolism; Purine metabolism; Glycine, serine and threonine metabolism; Lysine biosynthesis; Lysine degradation; Phenylalanine metabolism; Inositol phosphate metabolism; Pyruvate metabolism; Glyoxylate and dicarboxylate metabolism; Methane metabolism; Carbon fixation by Calvin cycle; Other carbon fixation pathways; Vitamin B6 metabolism; Nicotinate and nicotinamide metabolism; Nitrogen metabolism
